One subsystem of SRR9205558.asm1 (Gibbons-Lab/2021_microbiome_course_data), a genome-scale metabolic model of an organism or community that the file does not name: 8 reactions and 11 genes.
The model file names no subsystems; reactions are grouped by the subsystem or pathway that their identifiers have in BiGG, VMH, KEGG or MetaCyc, so a group may be only a fragment of its pathway.

reaction | equation | compartment | EC | gene rule | PMID
A6PAG | ATP + D-Galactose → ADP + D-Galactose 6-phosphate + H+ | cytosol | - | k141_57_28 | -
A6PAG2 | ATP + Beta D-Galactose → ADP + D-Galactose 6-phosphate + H+ | cytosol | - | k141_57_28 | -
CD6P | CTP + D-Fructose 6-phosphate → CDP + D-Fructose 1,6-bisphosphate + H+ | cytosol | - | k141_67_128 | -
D Fructose 1 phosphate D glyceraldehyde 3 phosphate lyase | D-Fructose 1-phosphate ⇌ Dihydroxyacetone phosphate + D-Glyceraldehyde | cytosol | 4.1.2.13 | k141_73_38 | -
ID6P | D-Fructose 6-phosphate + ITP → D-Fructose 1,6-bisphosphate + H+ + IDP | cytosol | - | k141_67_128 | -
Mannose 1 phosphate guanylyltransferase | GTP + H+ + D-Mannose 1-phosphate → GDP-D-mannose + Diphosphate | cytosol | 2.7.7.13 | k141_20_121 or k141_20_154 or k141_41_61 or k141_73_95 | -
D sorbitol dehydrogenase  D fructose producing | NAD+ + D-Sorbitol → D-Fructose + H+ + NADH | cytosol | 1.1.1.14, 1.1.1.15 | k141_116_237 or k141_118_8 or k141_27_102 or k141_48_92 | -
UTP:D-fructose-6-phosphate 1-phosphotransferase EC:2.7.1.11 | D-Fructose 6-phosphate + UTP → D-Fructose 1,6-bisphosphate + H+ + UDP | cytosol | - | k141_67_128 | -

Subsystem: Fructose and mannose metabolism